Reactions with no subsystem in Escherichia coli O16:H48 (genome 2605619.8) (part 1 of 4)
Subsystem of BiGGr 2605619_8, a genome-scale metabolic model of Escherichia coli O16:H48 (genome 2605619.8). It holds 579 reactions and 265 genes.

- ADP alpha-D-glucoside(2-) -> ADP(3-) + Glycogen + hydron in the cytosol. Glycogen synthase (ADPGlc), encoded by IJAIGKOA_00286.
- Glycogen + hydrogenphosphate -> D-glucopyranose 1-phosphate(2-) in the cytosol. Glycogen phosphorylase, encoded by IJAIGKOA_00287 or IJAIGKOA_00297.
- Maltoheptaose + hydrogenphosphate <-> D-glucopyranose 1-phosphate(2-) + Maltohexaose in the cytosol. Maltodextrin phosphorylase (maltoheptaose), encoded by IJAIGKOA_00297.
- Maltohexaose + hydrogenphosphate <-> D-glucopyranose 1-phosphate(2-) + Maltopentaose in the cytosol. Maltodextrin phosphorylase (maltohexaose), encoded by IJAIGKOA_00297.
- water + Maltopentaose -> D-glucopyranose + Maltotetraose in the cytosol. Maltodextrin glucosidase (maltopentaose), encoded by IJAIGKOA_03384.
- water + Maltotetraose -> D-glucopyranose + Maltotriose in the cytosol. Maltodextrin glucosidase (maltotetraose), encoded by IJAIGKOA_03384.
- water + Maltotriose -> D-glucopyranose + maltose in the cytosol. Maltodextrin glucosidase (maltotriose), encoded by IJAIGKOA_03384.
- maltose + Maltopentaose -> D-glucopyranose + Maltohexaose in the cytosol. Amylomaltase (maltopentaose), encoded by IJAIGKOA_00298.
- water + Maltohexaose -> D-glucopyranose + Maltopentaose in the cytosol. Maltodextrin glucosidase (maltohexaose), encoded by IJAIGKOA_03384.
- Maltopentaose + hydrogenphosphate <-> D-glucopyranose 1-phosphate(2-) + Maltotetraose in the cytosol. Maltodextrin phosphorylase (maltopentaose), encoded by IJAIGKOA_00297.
- maltose + Maltotetraose -> D-glucopyranose + Maltopentaose in the cytosol. Amylomaltase (maltotetraose), encoded by IJAIGKOA_00298.
- maltose + Maltohexaose -> D-glucopyranose + Maltoheptaose in the cytosol. Amylomaltase (maltohexaose), encoded by IJAIGKOA_00298.
- water + Maltoheptaose -> D-glucopyranose + Maltohexaose in the cytosol. Maltodextrin glucosidase (maltoheptaose), encoded by IJAIGKOA_03384.
- maltose + Maltotriose -> D-glucopyranose + Maltotetraose in the cytosol. Amylomaltase (maltotriose), encoded by IJAIGKOA_00298.
- Glycogen -> Branching glycogen in the cytosol. 1,4-alpha-glucan branching enzyme (glycogen -> bglycogen), encoded by IJAIGKOA_00283.
- Branching glycogen + hydrogenphosphate -> D-glucopyranose 1-phosphate(2-) in the cytosol. Glycogen phosphorylase, encoded by IJAIGKOA_00297 or IJAIGKOA_00287.
- Branching glycogen -> Glycogen in the cytosol. 1,4-alpha-glucan branching enzyme (glycogen -> bglycogen), encoded by IJAIGKOA_00284.
- 0.000223 (6R)-10-formyltetrahydrofolate(2-) [cytosol] + 0.000223 2-demethylmenaquinol-8 [cytosol] + 2.5e-05 di-mu-sulfido-diiron(2+) [cytosol] + 0.000248 tetra-mu3-sulfido-tetrairon(2+) [cytosol] + 0.000223 5-Methyltetrahydrofolate [cytosol] + 0.000279 acetyl-CoA(4-) [cytosol] + 0.000223 cobamamide [cytosol] + 0.499149 L-alanine [cytosol] + 0.000223 (S)-S-adenosyl-L-methionine [cytosol] + 0.28742 L-argininium(1+) [cytosol] + 0.234232 L-asparagine [cytosol] + 0.234232 L-aspartate(1-) [cytosol] + 75.5522 ATP(4-) [cytosol] + 2e-06 biotinate [cytosol] + 0.004952 calcium(2+) [cytosol] + 0.000223 chorismate(2-) [cytosol] + 0.004952 chloride [cytosol] + 0.002944 Cardiolipin (tetrahexadecanoyl, n-C16:0) [periplasm] + 0.00229 Cardiolipin (tetrahexadec-9-enoyl, n-C16:1) [periplasm] + 0.00118 Cardiolipin (tetraoctadec-11-enoyl, n-C18:1) [periplasm] + 0.000168 coenzyme A(4-) [cytosol] + 2.4e-05 cobalt(2+) [cytosol] + 0.008151 Core oligosaccharide lipid A [extracellular space] + 0.129799 CTP(4-) [cytosol] + 0.000674 copper(2+) [cytosol] + 0.088988 L-cysteine zwitterion [cytosol] + 0.024805 dATP(4-) [cytosol] + 0.025612 dCTP(4-) [cytosol] + 0.025612 dGTP(4-) [cytosol] + 0.024805 dTTP(4-) [cytosol] + 0.000223 enterobactin [cytosol] + 0.000223 Flavin adenine dinucleotide oxidized [cytosol] + 0.006388 iron(2+) [cytosol] + 0.007428 iron(3+) [cytosol] + 0.255712 L-glutamine [cytosol] + 0.255712 L-glutamate(1-) [cytosol] + 0.595297 glycine [cytosol] + 0.154187 Glycogen [cytosol] + 0.000223 glutathionate(1-) [cytosol] + 0.209121 GTP(4-) [cytosol] + 70.0288 water [cytosol] + 0.000223 ferroheme o(2-) [cytosol] + 0.092056 L-histidine zwitterion [cytosol] + 0.282306 L-isoleucine zwitterion [cytosol] + 0.18569 potassium(1+) [cytosol] + 0.437778 L-leucine zwitterion [cytosol] + 3e-06 Lipoate (protein bound) [cytosol] + 0.333448 L-lysinium(1+) [cytosol] + 3.1e-05 malonyl-CoA(5-) [cytosol] + 0.149336 L-methionine [cytosol] + 0.008253 magnesium(2+) [cytosol] + 0.000223 (6R)-5,10-methylenetetrahydrofolate(2-) [cytosol] + 0.000658 manganese(2+) [cytosol] + 7e-06 molybdate [cytosol] + 7e-06 Molybdopterin cytosine dinucleotide [cytosol] + 7e-06 Molybdopterin guanine dinucleotide [cytosol] + 0.000223 menaquinol-8 [cytosol] + 0.001345 Two linked disacharide tripeptide murein units (uncrosslinked, middle of chain) [periplasm] + 0.000605 Two disacharide linked murein units, tripeptide crosslinked tetrapeptide (A2pm->D-ala) (middle of chain) [periplasm] + 0.005381 Two linked disacharide tetrapeptide murein units (uncrosslinked, middle of chain) [periplasm] + 0.005448 Two disacharide linked murein units, tetrapeptide corsslinked tetrapeptide (A2pm->D-ala) (middle of chain) [periplasm] + 0.000673 Three disacharide linked murein units (tetrapeptide crosslinked tetrapeptide (A2pm->D-ala) & tetrapeptide corsslinked tetrapeptide (A2pm->D-ala)) (middle of chain) [periplasm] + 0.001787 NAD(1-) [cytosol] + 4.5e-05 NADH(2-) [cytosol] + 0.000112 NADP(3-) [cytosol] + 0.000335 NADPH(4-) [cytosol] + 0.012379 ammonium [cytosol] + 0.000307 nickel(2+) [cytosol] + 0.044164 1,2-dihexadecanoyl-sn-glycero-3-phosphoethanolamine zwitterion [periplasm] + 0.03435 Phosphatidylethanolamine (dihexadec-9enoyl, n-C16:1) [periplasm] + 0.017704 Phosphatidylethanolamine (dioctadec-11-enoyl, n-C18:1) [periplasm] + 0.010599 Phosphatidylglycerol (dihexadecanoyl, n-C16:0) [periplasm] + 0.008244 Phosphatidylglycerol (dihexadec-9-enoyl, n-C16:1) [periplasm] + 0.004249 Phosphatidylglycerol (dioctadec-11-enoyl, n-C18:1) [periplasm] + 0.180021 L-phenylalanine zwitterion [cytosol] + 0.000223 ferroheme b(2-) [cytosol] + 0.214798 L-proline [cytosol] + 0.03327 1,4-butanediammonium [cytosol] + 0.000223 pyridoxal 5'-phosphate(2-) [cytosol] + 0.000223 ubiquinol-8 [cytosol] + 0.000223 riboflavin [cytosol] + 0.209684 L-serine [cytosol] + 0.000223 siroheme(8-) [cytosol] + 0.004126 sulfate [cytosol] + 0.006744 spermidine(3+) [cytosol] + 9.8e-05 succinyl-CoA(5-) [cytosol] + 0.000223 (6S)-5,6,7,8-tetrahydrofolate(2-) [cytosol] + 0.000223 thiamine(1+) diphosphate(3-) [cytosol] + 0.246506 L-threonine zwitterion [cytosol] + 0.055234 L-tryptophan zwitterion [cytosol] + 0.133993 L-tyrosine [cytosol] + 5.5e-05 ditrans,polycis-undecaprenyl diphosphate(3-) [cytosol] + 0.140101 UTP(4-) [cytosol] + 0.411184 L-valine zwitterion [cytosol] + 0.000324 zinc(2+) [cytosol] -> 75.3772 ADP(3-) [cytosol] + 75.3772 hydron [cytosol] + 75.3732 hydrogenphosphate [cytosol] + 0.749831 diphosphate(3-) [cytosol]. Biomass reaction, no gene assigned.
- ADP(3-) + Reduced thioredoxin -> dADP(3-) + water + Oxidized thioredoxin in the cytosol. Ribonucleoside-diphosphate reductase (ADP), encoded by (IJAIGKOA_01125 and IJAIGKOA_01474 and IJAIGKOA_01473) or (IJAIGKOA_04393 and IJAIGKOA_01474 and IJAIGKOA_01473).
- hydron + NADPH(4-) + Oxidized thioredoxin -> NADP(3-) + Reduced thioredoxin in the cytosol. Thioredoxin reductase (NADPH), encoded by (IJAIGKOA_02833 and IJAIGKOA_04393) or (IJAIGKOA_01125 and IJAIGKOA_02833).
- CDP(3-) + Reduced thioredoxin -> dCDP(3-) + water + Oxidized thioredoxin in the cytosol. Ribonucleoside-diphosphate reductase (CDP), encoded by (IJAIGKOA_04393 and IJAIGKOA_01474 and IJAIGKOA_01473) or (IJAIGKOA_01125 and IJAIGKOA_01474 and IJAIGKOA_01473).
- Reduced thioredoxin + UDP(3-) -> dUDP(3-) + water + Oxidized thioredoxin in the cytosol. Ribonucleoside-diphosphate reductase (UDP), encoded by (IJAIGKOA_04393 and IJAIGKOA_01474 and IJAIGKOA_01473) or (IJAIGKOA_01474 and IJAIGKOA_01473 and IJAIGKOA_01125).
- 3'-phosphonato-5'-adenylyl sulfate(4-) + Reduced thioredoxin -> 2 hydron + adenosine 3',5'-bismonophosphate(4-) + sulfite + Oxidized thioredoxin in the cytosol. Phosphoadenylyl-sulfate reductase (thioredoxin), encoded by (IJAIGKOA_01125 and IJAIGKOA_00949) or (IJAIGKOA_04393 and IJAIGKOA_00949).
- ATP(4-) + FMN + hydron -> Flavin adenine dinucleotide oxidized + diphosphate(3-) in the cytosol. FMN adenylyltransferase, encoded by IJAIGKOA_03732.
- L-Glutamyl-tRNA(Glu) + hydron + NADPH(4-) -> (S)-4-amino-5-oxopentanoic acid + NADP(3-) + TRNA (Glu) in the cytosol. Glutamyl-tRNA reductase, encoded by IJAIGKOA_02513.
- ATP(4-) + L-glutamate(1-) + TRNA (Glu) -> adenosine 5'-monophosphate(2-) + L-Glutamyl-tRNA(Glu) + diphosphate(3-) in the cytosol. Glutamyl-tRNA synthetase, encoded by IJAIGKOA_01302.
- L-glutamate(1-) + water + NADP(3-) <-> 2-oxoglutarate(2-) + hydron + NADPH(4-) + ammonium in the cytosol. glutamate dehydrogenase (NADP), encoded by IJAIGKOA_01949 or (IJAIGKOA_00506 and IJAIGKOA_00507). Rhea 11612.
- Acetyl-ACP + hydron + Malonyl-[acyl-carrier protein] -> Acyl carrier protein + Acetoacetyl-ACP + carbon dioxide in the cytosol. Beta-ketoacyl-ACP synthase, encoded by IJAIGKOA_01382 or IJAIGKOA_02628.
- Acyl carrier protein + ATP(4-) + tetradecanoate -> adenosine 5'-monophosphate(2-) + Myristoyl-ACP (n-C14:0ACP) + diphosphate(3-) in the cytosol. Acyl-[acyl-carrier-protein] synthetase (n-C14:0), encoded by IJAIGKOA_02629 and IJAIGKOA_00874.
- KDO(2)-lipid IV(A) with laurate + Myristoyl-ACP (n-C14:0ACP) -> Acyl carrier protein + (Kdo)2-lipid A(6-) (E. coli) in the cytosol. Endotoxin Synthesis (myristoyl transferase), encoded by IJAIGKOA_01852.
- Acyl carrier protein + malonyl-CoA(5-) <-> coenzyme A(4-) + Malonyl-[acyl-carrier protein] in the cytosol. Malonyl-CoA-ACP transacylase, encoded by IJAIGKOA_02629 and IJAIGKOA_02631.
- hydron + Malonyl-[acyl-carrier protein] -> Acetyl-ACP + carbon dioxide in the cytosol. Malonyl-ACP decarboxylase, encoded by IJAIGKOA_01382.
- Acyl carrier protein + acetyl-CoA(4-) <-> Acetyl-ACP + coenzyme A(4-) in the cytosol. Acetyl-CoA ACP transacylase, encoded by IJAIGKOA_02629 and IJAIGKOA_02632.
- Apoprotein + coenzyme A(4-) -> Acyl carrier protein + hydron + adenosine 3',5'-bismonophosphate(4-) in the cytosol. Acyl-carrier protein synthase, encoded by IJAIGKOA_01144 or IJAIGKOA_00240.
- Acyl carrier protein + ATP(4-) + myristoleate -> adenosine 5'-monophosphate(2-) + diphosphate(3-) + Cis-tetradec-7-enoyl-[acyl-carrier protein] (n-C14:1) in the cytosol. Acyl-[acyl-carrier-protein] synthetase  (n-C14:1), encoded by IJAIGKOA_02629 and IJAIGKOA_00874.
- hydron + Malonyl-[acyl-carrier protein] + Cis-tetradec-7-enoyl-[acyl-carrier protein] (n-C14:1) -> 3-oxo-cis-palm-9-eoyl-[acyl-carrier protein] + Acyl carrier protein + carbon dioxide in the cytosol. 3-oxoacyl-[acyl-carrier-protein] synthase (n-C16:1), encoded by IJAIGKOA_01382.
- 3-oxo-cis-palm-9-eoyl-[acyl-carrier protein] + hydron + NADPH(4-) -> (R)-3-hydroxy-cis-palm-9-eoyl-[acyl-carrier protein] + NADP(3-) in the cytosol. 3-oxoacyl-[acyl-carrier-protein] reductase (n-C16:1), encoded by IJAIGKOA_02630.
- (R)-3-hydroxy-cis-palm-9-eoyl-[acyl-carrier protein] -> water + Trans-3-cis-9-palmitoleoyl-[acyl-carrier protein] in the cytosol. 3-hydroxyacyl-[acyl-carrier-protein] dehydratase (n-C16:1), encoded by IJAIGKOA_02767 or IJAIGKOA_03579.
- hydron + NADH(2-) + Trans-3-cis-9-palmitoleoyl-[acyl-carrier protein] -> Cis-hexadec-9-enoyl-[acyl-carrier protein] (n-C16:1) + NAD(1-) in the cytosol. Enoyl-[acyl-carrier-protein] reductase (NADH) (n-C16:1), encoded by IJAIGKOA_02428.
- Cis-hexadec-9-enoyl-[acyl-carrier protein] (n-C16:1) + (KDO)2-lipid IVA(6-) -> Acyl carrier protein + KDO(2)-lipid IV(A) with palmitoleoyl in the cytosol. Endotoxin Synthesis (palmitoleoyl ACP), encoded by IJAIGKOA_01324.
- Acyl carrier protein + ATP(4-) + hexadecanoate -> adenosine 5'-monophosphate(2-) + Palmitoyl-ACP (n-C16:0ACP) + diphosphate(3-) in the cytosol. Acyl-[acyl-carrier-protein] synthetase  (n-C16:0), encoded by IJAIGKOA_02629 and IJAIGKOA_00874.
- sn-glycerol 3-phosphate(2-) + Palmitoyl-ACP (n-C16:0ACP) -> 1-palmitoyl-sn-glycerol 3-phosphate(2-) + Acyl carrier protein in the cytosol. Glycerol-3-phosphate acyltransferase (C16:0), encoded by IJAIGKOA_02629 and IJAIGKOA_04128.
- 1-palmitoyl-sn-glycerol 3-phosphate(2-) + Palmitoyl-ACP (n-C16:0ACP) -> Acyl carrier protein + 1,2-dihexadecanoyl-sn-glycerol-3-phosphate(2-) in the cytosol. 1-hexadecanoyl-sn-glycerol 3-phosphate O-acyltransferase (n-C16:0), encoded by IJAIGKOA_00698.
- Acyl carrier protein + ATP(4-) + palmitoleate -> adenosine 5'-monophosphate(2-) + Cis-hexadec-9-enoyl-[acyl-carrier protein] (n-C16:1) + diphosphate(3-) in the cytosol. Acyl-[acyl-carrier-protein] synthetase  (n-C16:1), encoded by IJAIGKOA_00874 and IJAIGKOA_02629.
- hydron + Cis-hexadec-9-enoyl-[acyl-carrier protein] (n-C16:1) + Malonyl-[acyl-carrier protein] -> 3-oxo-cis-vacc-11-enoyl-[acyl-carrier protein] + Acyl carrier protein + carbon dioxide in the cytosol. 3-oxoacyl-[acyl-carrier-protein] synthase (n-C18:1), encoded by IJAIGKOA_02628.
- 3-oxo-cis-vacc-11-enoyl-[acyl-carrier protein] + hydron + NADPH(4-) -> (R)-3-hydroxy-cis-vacc-11-enoyl-[acyl-carrier protein] + NADP(3-) in the cytosol. 3-oxoacyl-[acyl-carrier-protein] reductase (n-C18:1), encoded by IJAIGKOA_02630.
- (R)-3-hydroxy-cis-vacc-11-enoyl-[acyl-carrier protein] -> water + Trans-3-cis-11-vacceoyl-[acyl-carrier protein] in the cytosol. 3-hydroxyacyl-[acyl-carrier-protein] dehydratase (n-C18:1), encoded by IJAIGKOA_02767 or IJAIGKOA_03579.
- hydron + NADH(2-) + Trans-3-cis-11-vacceoyl-[acyl-carrier protein] -> NAD(1-) + Cis-octadec-11-enoyl-[acyl-carrier protein] (n-C18:1) in the cytosol. Enoyl-[acyl-carrier-protein] reductase (NADH) (n-C18:1), encoded by IJAIGKOA_02428.
- sn-glycerol 3-phosphate(2-) + Cis-octadec-11-enoyl-[acyl-carrier protein] (n-C18:1) -> 1-octadec-11-enoyl-sn-glycerol 3-phosphate + Acyl carrier protein in the cytosol. Glycerol-3-phosphate acyltransferase (C18:1), encoded by IJAIGKOA_02629 and IJAIGKOA_04128.
- 1-octadec-11-enoyl-sn-glycerol 3-phosphate + Cis-octadec-11-enoyl-[acyl-carrier protein] (n-C18:1) -> Acyl carrier protein + 1,2-dioctadec-11-enoyl-sn-glycerol 3-phosphate in the cytosol. 1-octadec-7-enoyl-sn-glycerol 3-phosphate O-acyltransferase (n-C18:1), encoded by IJAIGKOA_00698.
- (R)-3-Hydroxytetradecanoyl-[acyl-carrier protein] + UDP-N-acetyl-alpha-D-glucosamine(2-) <-> Acyl carrier protein + UDP-3-O-[(3R)-3-hydroxytetradecanoyl]-N-acetylglucosamine(2-) in the cytosol. UDP-N-acetylglucosamine acyltransferase, encoded by IJAIGKOA_02629 and IJAIGKOA_03578.
- Acyl carrier protein + ATP(4-) + oleate -> adenosine 5'-monophosphate(2-) + Cis-octadec-11-enoyl-[acyl-carrier protein] (n-C18:1) + diphosphate(3-) in the cytosol. Acyl-[acyl-carrier-protein] synthetase  (n-C18:1), encoded by IJAIGKOA_02629 and IJAIGKOA_00874.
- hydron + Cis-octadec-11-enoyl-[acyl-carrier protein] (n-C18:1) + hydrogenphosphate -> Acyl carrier protein + Octadecanoyl-phosphate (n-C18:1) in the cytosol. Acyl-(acyl carrier protein):phosphate acyltransferase (C18:1), encoded by IJAIGKOA_02629 and IJAIGKOA_02634.
- Acyl carrier protein + ATP(4-) + decanoate -> adenosine 5'-monophosphate(2-) + Decanoyl-ACP (n-C10:0ACP) + diphosphate(3-) in the cytosol. Acyl-[acyl-carrier-protein] synthetase  (n-C10:0), encoded by IJAIGKOA_02629 and IJAIGKOA_00874.
- Decanoyl-ACP (n-C10:0ACP) + hydron + Malonyl-[acyl-carrier protein] -> 3-Oxododecanoyl-[acyl-carrier protein] + Acyl carrier protein + carbon dioxide in the cytosol. 3-oxoacyl-[acyl-carrier-protein] synthase (n-C12:0), encoded by IJAIGKOA_02628 or IJAIGKOA_01382.
- 3-Oxododecanoyl-[acyl-carrier protein] + hydron + NADPH(4-) <-> (R)-3-Hydroxydodecanoyl-[acyl-carrier protein] + NADP(3-) in the cytosol. 3-oxoacyl-[acyl-carrier-protein] reductase (n-C12:0), encoded by IJAIGKOA_02630.
- (R)-3-Hydroxydodecanoyl-[acyl-carrier protein] -> water + Trans-Dodec-2-enoyl-[acyl-carrier protein] in the cytosol. 3-hydroxyacyl-[acyl-carrier-protein] dehydratase (n-C12:0), encoded by IJAIGKOA_03579 or IJAIGKOA_02767.
- hydron + NADPH(4-) + Trans-Dodec-2-enoyl-[acyl-carrier protein] -> Dodecanoyl-ACP (n-C12:0ACP) + NADP(3-) in the cytosol. Enoyl-[acyl-carrier-protein] reductase (NADPH) (n-C12:0), encoded by IJAIGKOA_02428.
- Dodecanoyl-ACP (n-C12:0ACP) + (KDO)2-lipid IVA(6-) -> Acyl carrier protein + KDO(2)-lipid IV(A) with laurate in the cytosol. Endotoxin Synthesis (lauroyl transferase), encoded by IJAIGKOA_02669.
- Acyl carrier protein + ATP(4-) + octanoate -> adenosine 5'-monophosphate(2-) + Octanoyl-ACP (n-C8:0ACP) + diphosphate(3-) in the cytosol. Acyl-[acyl-carrier-protein] synthetase  (n-C8:0), encoded by IJAIGKOA_02629 and IJAIGKOA_00874.
- hydron + Malonyl-[acyl-carrier protein] + Octanoyl-ACP (n-C8:0ACP) -> 3-Oxodecanoyl-[acyl-carrier protein] + Acyl carrier protein + carbon dioxide in the cytosol. 3-oxoacyl-[acyl-carrier-protein] synthase (n-C10:0), encoded by IJAIGKOA_01382 or IJAIGKOA_02628.
- 3-Oxodecanoyl-[acyl-carrier protein] + hydron + NADPH(4-) <-> (R)-3-Hydroxydecanoyl-[acyl-carrier protein] + NADP(3-) in the cytosol. 3-oxoacyl-[acyl-carrier-protein] reductase (n-C10:0), encoded by IJAIGKOA_02630.
- (R)-3-Hydroxydecanoyl-[acyl-carrier protein] -> water + Trans-Dec-2-enoyl-[acyl-carrier protein] in the cytosol. 3-hydroxyacyl-[acyl-carrier-protein] dehydratase (n-C10:0), encoded by IJAIGKOA_02767 or IJAIGKOA_03579.
- Trans-Dec-2-enoyl-[acyl-carrier protein] <-> Cis-dec-3-enoyl-[acyl-carrier protein] (n-C10:1) in the cytosol. Trans-2-decenoyl-ACP isomerase, encoded by IJAIGKOA_02767.
- Cis-dec-3-enoyl-[acyl-carrier protein] (n-C10:1) + hydron + Malonyl-[acyl-carrier protein] -> 3-oxo-cis-dodec-5-enoyl-[acyl-carrier protein] + Acyl carrier protein + carbon dioxide in the cytosol. 3-oxoacyl-[acyl-carrier-protein] synthase (n-C12:1), encoded by IJAIGKOA_01382.
- 3-oxo-cis-dodec-5-enoyl-[acyl-carrier protein] + hydron + NADPH(4-) -> (R)-3-hydroxy-cis-dodec-5-enoyl-[acyl-carrier protein] + NADP(3-) in the cytosol. 3-oxoacyl-[acyl-carrier-protein] reductase (n-C12:1), encoded by IJAIGKOA_02630.
- (R)-3-hydroxy-cis-dodec-5-enoyl-[acyl-carrier protein] -> water + Trans-3-cis-5-dodecenoyl-[acyl-carrier protein] in the cytosol. 3-hydroxyacyl-[acyl-carrier-protein] dehydratase (n-C12:1), encoded by IJAIGKOA_02767 or IJAIGKOA_03579.
- hydron + NADPH(4-) + Trans-3-cis-5-dodecenoyl-[acyl-carrier protein] -> Cis-dodec-5-enoyl-[acyl-carrier protein] (n-C12:1) + NADP(3-) in the cytosol. Enoyl-[acyl-carrier-protein] reductase (NADPH) (n-C12:1), encoded by IJAIGKOA_02428.
- Cis-dodec-5-enoyl-[acyl-carrier protein] (n-C12:1) + hydron + Malonyl-[acyl-carrier protein] -> 3-oxo-cis-myristol-7-eoyl-[acyl-carrier protein] + Acyl carrier protein + carbon dioxide in the cytosol. 3-oxoacyl-[acyl-carrier-protein] synthase (n-C14:1), encoded by IJAIGKOA_01382.
- 3-oxo-cis-myristol-7-eoyl-[acyl-carrier protein] + hydron + NADPH(4-) -> (R)-3-hydroxy-cis-myristol-7-eoyl-[acyl-carrier protein] + NADP(3-) in the cytosol. 3-oxoacyl-[acyl-carrier-protein] reductase (n-C14:1), encoded by IJAIGKOA_02630.
- (R)-3-hydroxy-cis-myristol-7-eoyl-[acyl-carrier protein] -> water + Trans-3-cis-7-myristoleoyl-[acyl-carrier protein] in the cytosol. 3-hydroxyacyl-[acyl-carrier-protein] dehydratase (n-C14:1), encoded by IJAIGKOA_02767 or IJAIGKOA_03579.
- hydron + NADPH(4-) + Trans-3-cis-7-myristoleoyl-[acyl-carrier protein] -> NADP(3-) + Cis-tetradec-7-enoyl-[acyl-carrier protein] (n-C14:1) in the cytosol. Enoyl-[acyl-carrier-protein] reductase (NADPH) (n-C14:1), encoded by IJAIGKOA_02428.
- sn-glycerol 3-phosphate(2-) + Cis-tetradec-7-enoyl-[acyl-carrier protein] (n-C14:1) -> 1-tetradec-7-enoyl-sn-glycerol 3-phosphate + Acyl carrier protein in the cytosol. Glycerol-3-phosphate acyltransferase (C14:1), encoded by IJAIGKOA_02629 and IJAIGKOA_04128.
- 1-tetradec-7-enoyl-sn-glycerol 3-phosphate + Cis-tetradec-7-enoyl-[acyl-carrier protein] (n-C14:1) -> Acyl carrier protein + 1,2-ditetradec-7-enoyl-sn-glycerol 3-phosphate in the cytosol. 1-tetradec-7-enoyl-sn-glycerol 3-phosphate O-acyltransferase (n-C14:1), encoded by IJAIGKOA_00698.
- Acyl carrier protein + ATP(4-) + octadecanoate -> adenosine 5'-monophosphate(2-) + Octadecanoyl-ACP (n-C18:0ACP) + diphosphate(3-) in the cytosol. Acyl-[acyl-carrier-protein] synthetase  (n-C18:0), encoded by IJAIGKOA_02629 and IJAIGKOA_00874.
- sn-glycerol 3-phosphate(2-) + Octadecanoyl-ACP (n-C18:0ACP) -> 1-stearoyl-sn-glycero-3-phosphate(2-) + Acyl carrier protein in the cytosol. Glycerol-3-phosphate acyltransferase (C18:0), encoded by IJAIGKOA_02629 and IJAIGKOA_04128.
- 1-stearoyl-sn-glycero-3-phosphate(2-) + Octadecanoyl-ACP (n-C18:0ACP) -> Acyl carrier protein + 1,2-dioctadecanoyl-sn-glycerol 3-phosphate in the cytosol. 1-octadecanoyl-sn-glycerol 3-phosphate O-acyltransferase (n-C18:0), encoded by IJAIGKOA_00698.
- Acyl carrier protein + ATP(4-) + dodecanoate -> adenosine 5'-monophosphate(2-) + Dodecanoyl-ACP (n-C12:0ACP) + diphosphate(3-) in the cytosol. Acyl-[acyl-carrier-protein] synthetase  (n-C12:0), encoded by IJAIGKOA_02629 and IJAIGKOA_00874.
- 1-lauroyl-sn-glycerol 3-phosphate(2-) + Dodecanoyl-ACP (n-C12:0ACP) -> Acyl carrier protein + 1,2-didodecanoyl-sn-glycerol 3-phosphate in the cytosol. 1-tetradecanoyl-sn-glycerol 3-phosphate O-acyltransferase (n-C12:0), encoded by IJAIGKOA_00698.
- water + 1,2-didodecanoyl-sn-glycerol 3-phosphate -> 1,2-dilauroyl-sn-glycerol + hydrogenphosphate in the cytosol. Phosphatidate phosphatase (n-C12:0), encoded by IJAIGKOA_02439.
- 1,2-dilauroyl-sn-glycerol + ATP(4-) -> ADP(3-) + hydron + 1,2-didodecanoyl-sn-glycerol 3-phosphate in the cytosol. Diacylglycerol kinase (n-C12:0), encoded by IJAIGKOA_04127.
- CTP(4-) + hydron + 1,2-didodecanoyl-sn-glycerol 3-phosphate -> CDP-1,2-didodecanoylglycerol + diphosphate(3-) in the cytosol. CDP-diacylglycerol synthetase (n-C12:0), encoded by IJAIGKOA_02308.
- CDP-1,2-didodecanoylglycerol + sn-glycerol 3-phosphate(2-) -> cytidine 5'-monophosphate(2-) + hydron + Phosphatidylglycerophosphate (didodecanoyl, n-C12:0) in the cytosol. Phosphatidylglycerol synthase (n-C12:0), encoded by IJAIGKOA_01796.
- water + Phosphatidylglycerophosphate (didodecanoyl, n-C12:0) -> Phosphatidylglycerol (didodecanoyl, n-C12:0) + hydrogenphosphate in the cytosol. Phosphatidylglycerol phosphate phosphatase (n-C14:0), encoded by IJAIGKOA_03369 or IJAIGKOA_02439.
- 2-Acyl-sn-glycero-3-phosphoglycerol (n-C12:0) + Phosphatidylglycerol (didodecanoyl, n-C12:0) -> Acyl phosphatidylglycerol (n-C12:0) + sn-glycero-3-phosphoglycerol(1-) in the cytosol. Lysophospholipase L2 (acyltransferase, 2-acyl-glycerophosphoglycerol, n-C12:0), encoded by IJAIGKOA_04349.
- 2-Acyl-sn-glycero-3-phosphoethanolamine (n-C12:0) + Phosphatidylglycerol (didodecanoyl, n-C12:0) -> Acyl phosphatidylglycerol (n-C12:0) + glycerophosphatidylethanolamine in the cytosol. Lysophospholipase L2 (acyltransferase, 2-acyl-glycerophosphoethanolamine, n-C12:0), encoded by IJAIGKOA_04349.
- Flavin adenine dinucleotide oxidized + hydron + NADH(2-) -> FADH2(2-) + NAD(1-) in the cytosol. FAD reductase, encoded by IJAIGKOA_04332.
- FADH2(2-) + 2 iron(3+) -> Flavin adenine dinucleotide oxidized + 2 iron(2+) + 2 hydron in the cytosol. Fe(III) reduction, encoded by IJAIGKOA_04332.
- iron(2+) + Sirohydrochlorin -> 3 hydron + siroheme(8-) in the cytosol. Sirohydrochlorin ferrochelatase, encoded by IJAIGKOA_00345.
- FMN + hydron + NADPH(4-) -> FMNH2(2-) + NADP(3-) in the cytosol. FMN reductase, encoded by IJAIGKOA_04332 or IJAIGKOA_02784 or (IJAIGKOA_00947 and IJAIGKOA_00948).
- FMNH2(2-) + isethionate + dioxygen -> FMN + (Z)-1,2-ethenediol + water + hydron + sulfite in the cytosol. FMNH2-dependent monooxygenase, encoded by IJAIGKOA_02786.
- FMN + water -> hydrogenphosphate + riboflavin in the cytosol. Acid phosphatase (FMN), encoded by IJAIGKOA_04361 or IJAIGKOA_03341 or IJAIGKOA_02877.
- ATP(4-) + riboflavin -> ADP(3-) + FMN + hydron in the cytosol. Riboflavin kinase, encoded by IJAIGKOA_03732.
- FMN + hydron + NADH(2-) -> FMNH2(2-) + NAD(1-) in the cytosol. FMN reductase, encoded by IJAIGKOA_02784 or IJAIGKOA_04332.
- ethanesulfonate + FMNH2(2-) + dioxygen -> acetaldehyde + FMN + water + hydron + sulfite in the cytosol. FMNH2-dependent monooxygenase (ethanesulfonate), encoded by IJAIGKOA_02786.
- 2 hydron + (6R)-5,10-methylenetetrahydrofolate(2-) + NADH(2-) -> 5-Methyltetrahydrofolate + NAD(1-) in the cytosol. 5,10-methylenetetrahydrofolate reductase (NADH), encoded by IJAIGKOA_04232.
- 5-Methyltetrahydrofolate + L-homocysteine zwitterion -> hydron + L-methionine + (6S)-5,6,7,8-tetrahydrofolate(2-) in the cytosol. Methionine synthase, encoded by IJAIGKOA_04153 or IJAIGKOA_04345.
- acetyl-CoA(4-) + hydron + Malonyl-[acyl-carrier protein] -> Acetoacetyl-ACP + carbon dioxide + coenzyme A(4-) in the cytosol. Beta-ketoacyl-ACP synthase (2), encoded by IJAIGKOA_02632.
- Acetoacetyl-ACP + hydron + NADPH(4-) <-> (3R)-3-Hydroxyacyl-[acyl-carrier protein] + NADP(3-) in the cytosol. 3-oxoacyl-[acyl-carrier-protein] reductase (n-C4:0), encoded by IJAIGKOA_02630.
- (3R)-3-Hydroxyacyl-[acyl-carrier protein] -> But-2-enoyl-[acyl-carrier protein] + water in the cytosol. 3-hydroxyacyl-[acyl-carrier-protein] dehydratase (n-C4:0), encoded by IJAIGKOA_02767 or IJAIGKOA_03579.
- But-2-enoyl-[acyl-carrier protein] + hydron + NADPH(4-) -> Butyryl-ACP (n-C4:0ACP) + NADP(3-) in the cytosol. Enoyl-[acyl-carrier-protein] reductase (NADPH) (n-C4:0), encoded by IJAIGKOA_02428.
- Butyryl-ACP (n-C4:0ACP) + hydron + Malonyl-[acyl-carrier protein] -> 3-Oxohexanoyl-[acyl-carrier protein] + Acyl carrier protein + carbon dioxide in the cytosol. 3-oxoacyl-[acyl-carrier-protein] synthase (n-C6:0), encoded by IJAIGKOA_02628 or IJAIGKOA_01382.
- 3-Oxohexanoyl-[acyl-carrier protein] + hydron + NADPH(4-) <-> (R)-3-Hydroxyhexanoyl-[acyl-carrier protein] + NADP(3-) in the cytosol. 3-oxoacyl-[acyl-carrier-protein] reductase (n-C6:0), encoded by IJAIGKOA_02630.
- (R)-3-Hydroxyhexanoyl-[acyl-carrier protein] -> water + Trans-Hex-2-enoyl-[acyl-carrier protein] in the cytosol. 3-hydroxyacyl-[acyl-carrier-protein] dehydratase (n-C6:0), encoded by IJAIGKOA_02767 or IJAIGKOA_03579.
- hydron + NADPH(4-) + Trans-Hex-2-enoyl-[acyl-carrier protein] -> Hexanoyl-ACP (n-C6:0ACP) + NADP(3-) in the cytosol. Enoyl-[acyl-carrier-protein] reductase (NADPH) (n-C6:0), encoded by IJAIGKOA_02428.
- hydron + Hexanoyl-ACP (n-C6:0ACP) + Malonyl-[acyl-carrier protein] -> 3-Oxooctanoyl-[acyl-carrier protein] + Acyl carrier protein + carbon dioxide in the cytosol. 3-oxoacyl-[acyl-carrier-protein] synthase (n-C8:0), encoded by IJAIGKOA_01382 or IJAIGKOA_02628.
- 3-Oxooctanoyl-[acyl-carrier protein] + hydron + NADPH(4-) <-> (R)-3-Hydroxyoctanoyl-[acyl-carrier protein] + NADP(3-) in the cytosol. 3-oxoacyl-[acyl-carrier-protein] reductase (n-C8:0), encoded by IJAIGKOA_02630.
- (R)-3-Hydroxyoctanoyl-[acyl-carrier protein] -> water + Trans-Oct-2-enoyl-[acyl-carrier protein] in the cytosol. 3-hydroxyacyl-[acyl-carrier-protein] dehydratase (n-C8:0), encoded by IJAIGKOA_02767 or IJAIGKOA_03579.
- hydron + NADPH(4-) + Trans-Oct-2-enoyl-[acyl-carrier protein] -> NADP(3-) + Octanoyl-ACP (n-C8:0ACP) in the cytosol. Enoyl-[acyl-carrier-protein] reductase (NADPH) (n-C8:0), encoded by IJAIGKOA_02428.
- water + Octanoyl-ACP (n-C8:0ACP) -> Acyl carrier protein + hydron + octanoate in the cytosol. Fatty-acyl-ACP hydrolase, encoded by IJAIGKOA_03383.
- CTP(4-) + hydron + 1,2-dihexadec-9-enoyl-sn-glycerol 3-phosphate -> CDP-1,2-dihexadec-9-enoylglycerol + diphosphate(3-) in the cytosol. CDP-diacylglycerol synthetase (n-C16:1), encoded by IJAIGKOA_03584.
- CDP-1,2-dihexadec-9-enoylglycerol + water -> cytidine 5'-monophosphate(2-) + 2 hydron + 1,2-dihexadec-9-enoyl-sn-glycerol 3-phosphate in the cytosol. CDP-Diacylglycerol pyrophostatase (n-C16:1), encoded by IJAIGKOA_04255.
- water + 1,2-dihexadec-9-enoyl-sn-glycerol 3-phosphate -> 1,2-di-palmitoleoyl-2-sn-glycerol + hydrogenphosphate in the cytosol. Phosphatidate phosphatase (n-C16:1), encoded by IJAIGKOA_02439.
- 1,2-di-palmitoleoyl-2-sn-glycerol + ATP(4-) -> ADP(3-) + hydron + 1,2-dihexadec-9-enoyl-sn-glycerol 3-phosphate in the cytosol. Diacylglycerol kinase (n-C16:1), encoded by IJAIGKOA_04127.
- ADP(3-) + Glutaredoxin (reduced) -> dADP(3-) + Glutaredoxin (oxidized) + water in the cytosol. Ribonucleoside-diphosphate reductase (ADP) (glutaredoxin), encoded by (IJAIGKOA_01039 and IJAIGKOA_01038 and IJAIGKOA_02659) or (IJAIGKOA_01039 and IJAIGKOA_01038 and IJAIGKOA_00096) or (IJAIGKOA_02872 and IJAIGKOA_01039 and IJAIGKOA_01038) or (IJAIGKOA_01039 and IJAIGKOA_01038 and IJAIGKOA_02058).
- Glutaredoxin (oxidized) + 2 glutathionate(1-) -> Glutaredoxin (reduced) + glutathione disulfide(2-) in the cytosol. Glutaredoxin reductase, encoded by IJAIGKOA_02659 or IJAIGKOA_00096 or IJAIGKOA_02058 or IJAIGKOA_02872.
- CDP(3-) + Glutaredoxin (reduced) -> dCDP(3-) + Glutaredoxin (oxidized) + water in the cytosol. Ribonucleoside-diphosphate reductase (CDP) (glutaredoxin), encoded by (IJAIGKOA_02872 and IJAIGKOA_01039 and IJAIGKOA_01038) or (IJAIGKOA_01039 and IJAIGKOA_01038 and IJAIGKOA_00096) or (IJAIGKOA_01039 and IJAIGKOA_01038 and IJAIGKOA_02659) or (IJAIGKOA_01039 and IJAIGKOA_01038 and IJAIGKOA_02058).
- Glutaredoxin (reduced) + UDP(3-) -> dUDP(3-) + Glutaredoxin (oxidized) + water in the cytosol. Ribonucleoside-diphosphate reductase (UDP) (glutaredoxin), encoded by (IJAIGKOA_02872 and IJAIGKOA_01039 and IJAIGKOA_01038) or (IJAIGKOA_01039 and IJAIGKOA_01038 and IJAIGKOA_00096) or (IJAIGKOA_01039 and IJAIGKOA_01038 and IJAIGKOA_02058) or (IJAIGKOA_01039 and IJAIGKOA_01038 and IJAIGKOA_02659).
- Glutaredoxin (reduced) + 3'-phosphonato-5'-adenylyl sulfate(4-) -> Glutaredoxin (oxidized) + 2 hydron + adenosine 3',5'-bismonophosphate(4-) + sulfite in the cytosol. Phosphoadenylyl-sulfate reductase (glutaredoxin), encoded by (IJAIGKOA_00096 and IJAIGKOA_00949) or (IJAIGKOA_02872 and IJAIGKOA_00949) or (IJAIGKOA_02659 and IJAIGKOA_00949) or (IJAIGKOA_02058 and IJAIGKOA_00949).
- CTP(4-) + hydron + 1,2-dioctadec-11-enoyl-sn-glycerol 3-phosphate -> CDP-1,2-dioctadec-11-enoylglycerol + diphosphate(3-) in the cytosol. CDP-diacylglycerol synthetase (n-C18:1), encoded by IJAIGKOA_03584.
- CDP-1,2-dioctadec-11-enoylglycerol + water -> cytidine 5'-monophosphate(2-) + 2 hydron + 1,2-dioctadec-11-enoyl-sn-glycerol 3-phosphate in the cytosol. CDP-Diacylglycerol pyrophostatase (n-C18:1), encoded by IJAIGKOA_04255.
- water + 1,2-dioctadec-11-enoyl-sn-glycerol 3-phosphate -> 1,2-di-[(11Z)-octadecenoyl]glycerol + hydrogenphosphate in the cytosol. Phosphatidate phosphatase (n-C18:1), encoded by IJAIGKOA_02439.
- 1,2-di-[(11Z)-octadecenoyl]glycerol + ATP(4-) -> ADP(3-) + hydron + 1,2-dioctadec-11-enoyl-sn-glycerol 3-phosphate in the cytosol. Diacylglycerol kinase (n-C18:1), encoded by IJAIGKOA_04127.
- hydron + NADH(2-) + Trans-3-cis-7-myristoleoyl-[acyl-carrier protein] -> NAD(1-) + Cis-tetradec-7-enoyl-[acyl-carrier protein] (n-C14:1) in the cytosol. Enoyl-[acyl-carrier-protein] reductase (NADH) (n-C14:1), encoded by IJAIGKOA_02428.
- water + Cis-tetradec-7-enoyl-[acyl-carrier protein] (n-C14:1) -> Acyl carrier protein + hydron + myristoleate in the cytosol. Fatty-acyl-ACP hydrolase, encoded by IJAIGKOA_03383.
- hydron + NADPH(4-) + Trans-3-cis-11-vacceoyl-[acyl-carrier protein] -> NADP(3-) + Cis-octadec-11-enoyl-[acyl-carrier protein] (n-C18:1) in the cytosol. Enoyl-[acyl-carrier-protein] reductase (NADPH) (n-C18:1), encoded by IJAIGKOA_02428.
- 3-Oxotetradecanoyl-[acyl-carrier protein] + hydron + NADPH(4-) <-> (R)-3-Hydroxytetradecanoyl-[acyl-carrier protein] + NADP(3-) in the cytosol. 3-oxoacyl-[acyl-carrier-protein] reductase (n-C14:0), encoded by IJAIGKOA_02630.
- (R)-3-Hydroxytetradecanoyl-[acyl-carrier protein] + UDP-3-O-[(3R)-3-hydroxytetradecanoyl]-alpha-D-glucosamine(1-) -> Acyl carrier protein + hydron + UDP-2,3-bis(3-hydroxytetradecanoyl)glucosamine in the cytosol. UDP-3-O-(3-hydroxymyristoyl)glucosamine acyltransferase, encoded by IJAIGKOA_03580.
- water + UDP-2,3-bis(3-hydroxytetradecanoyl)glucosamine -> 2 hydron + lipid X(2-) + uridine 5'-monophosphate(2-) in the cytosol. UDP-sugar hydrolase, encoded by IJAIGKOA_03265.
- CTP(4-) + hydron + 1,2-dimyrsitoylphosphatidate(2-) -> CDP-1,2-ditetradecanoylglycerol + diphosphate(3-) in the cytosol. CDP-diacylglycerol synthetase (n-C14:0), encoded by IJAIGKOA_03584.
- CDP-1,2-ditetradecanoylglycerol + L-serine -> cytidine 5'-monophosphate(2-) + hydron + Phosphatidylserine (ditetradecanoyl, n-C14:0) in the cytosol. Phosphatidylserine syntase (n-C14:0), encoded by IJAIGKOA_01122.
- hydron + Phosphatidylserine (ditetradecanoyl, n-C14:0) -> carbon dioxide + Phosphatidylethanolamine (ditetradecanoyl, n-C14:0) in the cytosol. Phosphatidylserine decarboxylase (n-C14:0), encoded by IJAIGKOA_04003.
- CTP(4-) + hydron + 1,2-dioctadecanoyl-sn-glycerol 3-phosphate -> CDP-1,2-dioctadecanoylglycerol + diphosphate(3-) in the cytosol. CDP-diacylglycerol synthetase (n-C18:0), encoded by IJAIGKOA_03584.
- CDP-1,2-dioctadecanoylglycerol + sn-glycerol 3-phosphate(2-) -> cytidine 5'-monophosphate(2-) + hydron + Phosphatidylglycerophosphate (dioctadecanoyl, n-C18:0) in the cytosol. Phosphatidylglycerol synthase (n-C18:0), encoded by IJAIGKOA_01796.
- water + Phosphatidylglycerophosphate (dioctadecanoyl, n-C18:0) -> Phosphatidylglycerol (dioctadecanoyl, n-C18:0) + hydrogenphosphate in the cytosol. Phosphatidylglycerol phosphate phosphatase (n-C18:0), encoded by IJAIGKOA_03369 or IJAIGKOA_02439.
- 2-Acyl-sn-glycero-3-phosphoglycerol (n-C18:0) + Phosphatidylglycerol (dioctadecanoyl, n-C18:0) -> Acyl phosphatidylglycerol (n-C18:0) + sn-glycero-3-phosphoglycerol(1-) in the cytosol. Lysophospholipase L2 (acyltransferase, 2-acyl-glycerophosphoglycerol, n-C18:0), encoded by IJAIGKOA_04349.
- 2-octadecanoyl-sn-glycero-3-phosphoethanolamine + Phosphatidylglycerol (dioctadecanoyl, n-C18:0) -> Acyl phosphatidylglycerol (n-C18:0) + glycerophosphatidylethanolamine in the cytosol. Lysophospholipase L2 (acyltransferase, 2-acyl-glycerophosphoethanolamine, n-C18:0), encoded by IJAIGKOA_04349.
- CTP(4-) + hydron + 1,2-ditetradec-7-enoyl-sn-glycerol 3-phosphate -> CDP-1,2-ditetradec-7-enoylglycerol + diphosphate(3-) in the cytosol. CDP-diacylglycerol synthetase (n-C14:1), encoded by IJAIGKOA_03584.
- CDP-1,2-ditetradec-7-enoylglycerol + water -> cytidine 5'-monophosphate(2-) + 2 hydron + 1,2-ditetradec-7-enoyl-sn-glycerol 3-phosphate in the cytosol. CDP-Diacylglycerol pyrophostatase (n-C14:1), encoded by IJAIGKOA_04255.
- water + 1,2-ditetradec-7-enoyl-sn-glycerol 3-phosphate -> 1,2-di-(7Z-tetradecenoyl)-sn-glycerol + hydrogenphosphate in the cytosol. Phosphatidate phosphatase (n-C14:1), encoded by IJAIGKOA_02439.
- 1,2-di-(7Z-tetradecenoyl)-sn-glycerol + ATP(4-) -> ADP(3-) + hydron + 1,2-ditetradec-7-enoyl-sn-glycerol 3-phosphate in the cytosol. Diacylglycerol kinase (n-C14:1), encoded by IJAIGKOA_04127.
- hydron + NADH(2-) + Trans-octadec-2-enoyl-[acyl-carrier protein] -> NAD(1-) + Octadecanoyl-ACP (n-C18:0ACP) in the cytosol. Enoyl-[acyl-carrier-protein] reductase (NADH) (n-C18:0), encoded by IJAIGKOA_02428.
- hydron + Octadecanoyl-ACP (n-C18:0ACP) + hydrogenphosphate -> Acyl carrier protein + Octadecanoyl-phosphate (n-C18:0) in the cytosol. Acyl-(acyl carrier protein):phosphate acyltransferase (C18:0), encoded by IJAIGKOA_02629 and IJAIGKOA_02634.
- sn-glycerol 3-phosphate(2-) + Octadecanoyl-phosphate (n-C18:0) -> 1-stearoyl-sn-glycero-3-phosphate(2-) + hydron + hydrogenphosphate in the cytosol. Acyl-phosphate:glycerol-3-phosphate acyltransferase (C18:0), encoded by IJAIGKOA_00658.